iBWG_1329 (pascalaldo/bigg_models_data): Exchange and demand reactions
Organism: an organism or community that the file does not name
219 reactions.

Boundary reactions, cytosol, leaves the system: p-Cresol; Aminoacetaldehyde; (2R,4S)-2-methyl-2,3,3,4-tetrahydroxytetrahydrofuran; Oxamate.

Boundary reactions, extracellular space, leaves the system: (R)-Propane-1,2-diol; (S)-Propane-1,2-diol; 1,4-alpha-D-glucan; 2',3'-Cyclic AMP; 2',3'-Cyclic CMP; 2',3'-Cyclic GMP; 2',3'-Cyclic UMP; 2,3-diaminopropionate; meso-2,6-Diaminoheptanedioate; 3,4-Dihydroxyphenylacetaldehyde; 3'-AMP; 3'-cmp; 3'-GMP; 3-hydroxycinnamic acid; 3-Hydroxypropanoate; 3-(3-hydroxy-phenyl)propionate; 3'-UMP; 5-Dehydro-D-gluconate; 5-Methylthio-D-ribose; L-alanine-D-glutamate; L-alanine-D-glutamate-meso-2,6-diaminoheptanedioate; L-alanine-D-glutamate-meso-2,6-diaminoheptanedioate-D-alanine; L-alanine-L-glutamate; N-Acetyl-D-galactosamine 1-phosphate; N-Acetyl-D-glucosamine 1-phosphate; N-Acetylmuramate; 4-Amino-4-deoxy-L-arabinose modified core oligosaccharide lipid A; O-Acetyl-L-serine; silver; Agmatine; beta-Alanine; D-Alanine; L-Alanine; D-Allose; N-Acetyl-D-glucosamine(anhydrous)N-Acetylmuramic acid; L-Arabinose; aerobactin minus Fe3; Aerobactin; L-Arginine; L-Ascorbate; L-Asparagine; L-Aspartate; Chloramphenicol; core oligosaccharide lipid A; core oligosaccharide lipid A diphosphate; coprogen; coprogen unloaded (no Fe(III)); D-Carnitine; Cu+; Hydrogen cyanide; D-Cysteine; L-Cysteine; Deoxyadenosine; dAMP; Decanoate (n-C10:0); dCMP; dGMP; Dihydroxyacetone; dIMP; doxorubicin; dUMP; (enterobacterial common antigen)x4 core oligosaccharide lipid A; phosphoethanolamine KDO(2)-lipid (A); Enterochelin; D-Fructose 6-phosphate; Fe(III)dicitrate; ferric 2,3-dihydroxybenzoylserine; Fe(III)hydroxamate; Fe(III)hydoxamate, unloaded; Ferrichrome minus Fe(III); Fe-enterobactin; ferroxamine; ferroxamine minus Fe(3); fructoselysine; L-Fucose; fusidic acid; D-Glucose 1-phosphate; sn-Glycero-3-phosphocholine; sn-Glycero-3-phosphoethanolamine; Glycerophosphoglycerol; sn-Glycero-3-phospho-1-inositol; Glycerophosphoserine; beta D-Galactose; alpha-D-Galactose 1-phosphate; D-Galactarate; D-Galactonate; L-Galactonate; D-Glucosamine 6-phosphate; GDP; D-Glucuronate 1-phosphate; L-Glutamine; L-Glutamate; D-Glyceraldehyde; (R)-Glycerate; Glycerol 2-phosphate; GMP; hepta-acylated core oligosaccharide lipid A (E. coli); hepta-acylated KDO(2)-lipid (A); Hexadecenoate (n-C16:1); L-Histidine; L-Homoserine; Hexanoate (n-C6:0); L-Idonate; L-Isoleucine; IMP; KDO(2)-lipid IV(A); D-Lactate; L-Lactate; L-Leucine; KDO(2)-lipid (A); cold adapted KDO(2)-lipid (A); Lipoate; L-Lysine; L-Lyxose; D-Malate; L-Malate; Maltopentaose; Maltotetraose; 2(alpha-D-Mannosyl)-D-glycerate; D-Methionine; L-Methionine; L-methionine-R-sulfoxide; L-Methionine Sulfoxide; minocycline; myo-Inositol hexakisphosphate; S-Methyl-L-methionine; novobiocin; (O16 antigen)x4 core oligosaccharide lipid A; Superoxide anion; octanoate (n-C8:0); Phenylacetaldehyde; L-Phenylalanine; (R)-Pantothenate; L-Proline; L-Prolinylglycine; psicoselysine; O-Phospho-L-serine; Quinate; alpha-D-Ribose 5-phosphate; rifampin; D-Ribose; D-Sorbitol; D-Serine; L-Serine; sulfur dioxide; D-tartrate; L-tartrate; Thiocyanate; L-Threonine; L-Threonine O-3-phosphate.

Boundary reactions, extracellular space, leaves the system: L-Tryptophan; tetradecenoate (n-C14:1); tetracycline; L-Tyrosine; Phosphotyrosine; UDP-N-acetyl-D-glucosamine; UDP-N-acetyl-D-galactosamine; UDPglucose; UDPgalactose; UDP-D-glucuronate; UMP; L-Valine; Xanthosine 5'-phosphate; D-Xylose; L-Xylulose; Ferrioxamine-B; tricarballylate; Trithionate; 4-Hydroxy-L-threonine; Ferrioxamine-E-fe; Ferrioxamine-E; Phosphoenolpyruvate; 2-3-dihydroxybenzoylserine trimer; Salmochelin-S4; D-Tagatose; Salmochelin-S2-Fe-III; L-Cystine; 2-3-dihydroxybenzoylserine trimer-Fe-III; Ferrioxamine-B-fe; Salmochelin-S4-Fe-III; D-Glycerate-2-phosphate; Formamide; Membrane LPS mixture; Salmochelin-SX; 2-Aminoethylphosphonate; Isocitrate; O-antigen-x20-core-oligosaccharide-lipid-A; residual-atoms-of-reaction-DMBZIDSYN; Salmochelin-S2; N-Ribosylnicotinamide; Aminoimidazole-riboside; 1-deoxy-D-xylulose; 3-Phospho-D-glycerate; Undecaprenyl diphosphate galactose-rhamnose-mannose-abequose; Ferrioxamine-G-fe; Undecaprenyl diphosphate galactose-rhamnose-mannose-abequose-acetyl; L-gulonate; Ferrioxamine-G; Ribitol; D-Arabitol; Iron; KO-KDO-LIPID A; 3 Hydroxyphenylacetic acid; O6 antigen x4 core oligosaccharide lipid A; 4 Hydroxyphenylacetic acid; 3 Nitrotyramine; 6 Aminopenicillanic acid; Penicillin G; D-Arabinose; 4-Hydroxyphenylacetate.

Boundary reactions, extracellular space, both ways: D-Glucose; selenite; tungstate.

Boundary reactions, extracellular space, closed by default: Chitobiose.

Boundary reactions, periplasm, leaves the system: 2 3 2'3' Tetrakis beta hydroxymyristoyl D glucosaminyl 1 6 beta D glucosamine 1 4' bisphosphate.